Phenylalanine, tyrosine and tryptophan biosynthesis in Candidatus Arthromitus sp. SFB-rat-Yit
Subsystem of Path2Models BMID000000140526, a genome-scale metabolic model of Candidatus Arthromitus sp. SFB-rat-Yit. It holds 17 reactions and 16 genes.
The model assigns no subsystems; reactions are grouped by the KEGG pathway of their KEGG reaction, so a group may be only a fragment of its pathway. Arrows are two-way because the pipeline did not curate directions.

1. L-tyrosine:2-oxoglutarate aminotransferase (MNXR32524_i), EC 2.6.1.1, 2.6.1.5, 2.6.1.57, 2.6.1.9
   2-oxoglutarate + L-tyrosine zwitterion ⇌ 3-(4-hydroxyphenyl)pyruvate + L-glutamate  (intracellular)
   Genes: RATSFB_0644

2. L-Tyrosine:oxygen oxidoreductase (deaminating) (MNXR14134_i), EC 1.4.3.2
   H(+) + H2O + dioxygen + L-tyrosine zwitterion ⇌ H(+) + NH4(+) + 3-(4-hydroxyphenyl)pyruvate + hydrogen peroxide  (intracellular)
   Genes: RATSFB_0644

3. L-tyrosine:pyruvate aminotransferase (MNXR18726_i), EC 2.6.1.58
   pyruvate + L-tyrosine zwitterion ⇌ 3-(4-hydroxyphenyl)pyruvate + L-alanine zwitterion  (intracellular)
   Genes: RATSFB_0644

4. L-phenylalanine:pyruvate aminotransferase (MNXR8072_i), EC 2.6.1.58
   pyruvate + L-phenylalanine ⇌ keto-phenylpyruvate + L-alanine zwitterion  (intracellular)
   Genes: RATSFB_0644

5. L-Phenylalanine:2-oxoglutarate aminotransferase (MNXR32168_i), EC 2.6.1.1, 2.6.1.24, 2.6.1.42, 2.6.1.5, 2.6.1.57, 2.6.1.58, 2.6.1.60, 2.6.1.7, 2.6.1.9
   2-oxoglutarate + L-phenylalanine ⇌ keto-phenylpyruvate + L-glutamate  (intracellular)
   Genes: RATSFB_0644 or MetaCyc_GJV4_681_MONOMER

6. L-phenylalanine:NAD+ oxidoreductase (deaminating) (MNXR7121_i), EC 1.4.1.20, 1.4.1.9
   H2O + NAD(+) + L-phenylalanine ⇌ H(+) + NADH(2-) + NH4(+) + keto-phenylpyruvate  (intracellular)
   Genes: RATSFB_0644

7. shikimate:NAD+ 3-oxidoreductase (MNXR56274_i), EC 1.1.1.-, 1.1.1.25, 1.1.1.282
   H(+) + NADH(2-) + 3-Dehydroshikimate ⇌ shikimate + NAD(+)  (intracellular)
   Genes: RATSFB_0135

8. ATP:shikimate 3-phosphotransferase (MNXR4842_i), EC 2.7.1.71
   H(+) + 3-phosphoshikimate + ADP ⇌ ATP + shikimate  (intracellular)
   Genes: RATSFB_0137 or MetaCyc_GJV4_154_MONOMER

9. Shikimate:NADP+ 3-oxidoreductase (MNXR55917_i), EC 1.1.1.25, 1.1.1.282
   H(+) + NADPH + 3-Dehydroshikimate ⇌ NADP(+) + shikimate  (intracellular)
   Genes: RATSFB_0135 or MetaCyc_GJV4_152_MONOMER

10. Shikimate:pyrroloquinoline-quinone 3-oxidoreductase (MNXR59365_i), EC 1.1.5.8, 1.1.99.25
   3-Dehydroshikimate + pyrroloquinoline quinol(3-) ⇌ pyrroloquinoline quinone + shikimate  (intracellular)
   Genes: RATSFB_0135

11. L-Phenylalanine:oxygen oxidoreductase (deaminating) (MNXR10200_i), EC 1.4.3.2
   H2O + dioxygen + L-phenylalanine ⇌ NH4(+) + keto-phenylpyruvate + hydrogen peroxide  (intracellular)
   Genes: RATSFB_0644

12. Phosphoenolpyruvate:D-erythrose-4-phosphate C-(1-carboxyvinyl)transferase (phosphate hydrolysing, 2-carboxy-2-oxoethyl-forming) (MNXR1486_i), EC 2.5.1.54, 4.1.2.15
   H2O + D-erythrose 4-phosphate(2-) + phosphoenolpyruvate ⇌ 7-phospho-2-dehydro-3-deoxy-D-arabino-heptonate + phosphate  (intracellular)
   Genes: RATSFB_1035 or MetaCyc_GJV4_1077_MONOMER

13. 2-Dehydro-3-deoxy-D-arabino-heptonate 7-phosphate phosphate-lyase (cyclyzing) (MNXR1594_i), EC 4.2.3.4, 4.6.1.3
   (-)-3-dehydroquinate + phosphate ⇌ 7-phospho-2-dehydro-3-deoxy-D-arabino-heptonate  (intracellular)
   Genes: RATSFB_1032 or MetaCyc_GJV4_1074_MONOMER

14. 5-O-(1-Carboxyvinyl)-3-phosphoshikimate phosphate-lyase (chorismate-forming) (MNXR1160_i), EC 4.2.3.5
   chorismate(2-) + phosphate ⇌ 5-O-(1-carboxylatovinyl)-3-phosphonatoshikimate  (intracellular)
   Genes: RATSFB_1033 or MetaCyc_GJV4_1075_MONOMER

15. Phosphoenolpyruvate:3-phosphoshikimate 5-O-(1-carboxyvinyl)-transferase (MNXR4464_i), EC 2.5.1.19
   3-phosphoshikimate + phosphoenolpyruvate ⇌ 5-O-(1-carboxylatovinyl)-3-phosphonatoshikimate + phosphate  (intracellular)
   Genes: RATSFB_1034 or MetaCyc_GJV4_1076_MONOMER

16. 3-Dehydroquinate hydro-lyase (MNXR55233_i), EC 4.2.1.10
   H2O + 3-Dehydroshikimate ⇌ (-)-3-dehydroquinate  (intracellular)
   Genes: RATSFB_0136 or MetaCyc_GJV4_153_MONOMER

17. Chorismate pyruvatemutase (MNXR1159_i), EC 5.4.99.5
   chorismate(2-) ⇌ prephenate  (intracellular)
   Genes: MetaCyc_GJV4_154_MONOMER

Genes: RATSFB_0644, RATSFB_1035, MetaCyc_GJV4_1077_MONOMER, RATSFB_1033, MetaCyc_GJV4_1075_MONOMER, RATSFB_1034, MetaCyc_GJV4_1076_MONOMER, RATSFB_0137, MetaCyc_GJV4_154_MONOMER, RATSFB_0135, MetaCyc_GJV4_152_MONOMER, RATSFB_0136, MetaCyc_GJV4_153_MONOMER, RATSFB_1032, MetaCyc_GJV4_1074_MONOMER, MetaCyc_GJV4_681_MONOMER